# Cardiolipin Biosynthesis CL(8:0/i-12:0/16:0/23:0) (PW583256)

Organism: Bos taurus
Category: Metabolic
Propagated by homology from PW380115

## Summary
Cardiolipin (CL) is an important component of the inner mitochondrial membrane where it constitutes about 20% of the total lipid composition. It is essential for the optimal function of numerous enzymes that are involved in mitochondrial energy metabolism (Wikipedia). Cardiolipin biosynthesis occurs mainly in the mitochondria, but there also exists an alternative synthesis route for CDP-diacylglycerol that takes place in the endoplasmic reticulum. This second route may supplement this pathway. All membrane-localized enzymes are coloured dark green in the image. First, dihydroxyacetone phosphate (or glycerone phosphate) from glycolysis is used by the cytosolic enzyme glycerol-3-phosphate dehydrogenase [NAD(+)] to synthesize sn-glycerol 3-phosphate. Second, the mitochondrial outer membrane enzyme glycerol-3-phosphate acyltransferase esterifies an acyl-group to the sn-1 position of sn-glycerol 3-phosphate to form 1-acyl-sn-glycerol 3-phosphate (lysophosphatidic acid or LPA). Third, the enzyme 1-acyl-sn-glycerol-3-phosphate acyltransferase converts LPA into phosphatidic acid (PA or 1,2-diacyl-sn-glycerol 3-phosphate) by esterifying an acyl-group to the sn-2 position of the glycerol backbone. PA is then transferred to the inner mitochondrial membrane to continue cardiolipin synthesis. Fourth, magnesium-dependent phosphatidate cytidylyltransferase catalyzes the conversion of PA into CDP-diacylglycerol. Fifth, CDP-diacylglycerol--glycerol-3-phosphate 3-phosphatidyltransferase synthesizes phosphatidylglycerophosphate (PGP). Sixth, phosphatidylglycerophosphatase and protein-tyrosine phosphatase dephosphorylates PGP to form phosphatidylglycerol (PG). Last, cardiolipin synthase catalyzes the synthesis of cardiolipin by transferring a phosphatidyl group from a second CDP-diacylglycerol to PG. It requires a divalent metal cation cofactor.

## Reactions among these elements
1. Dihydroxyacetone phosphate + NADH => Glycerol 3-phosphate + NAD; catalysed by Glycerol-3-phosphate dehydrogenase [NAD(+)], cytoplasmic (GPD1)
2. Octanoyl-CoA + Glycerol 3-phosphate => Coenzyme A + LysoPA(8:0/0:0); catalysed by Glycerol-3-phosphate acyltransferase (GNPAT)
3. LysoPA(8:0/0:0) + Isododecanoyl-CoA => Coenzyme A + PA(8:0/i-12:0); catalysed by 1-Acyl-sn-glycerol-3-phosphate acyltransferase epsilon

## Proteins
Glycerol-3-phosphate dehydrogenase [NAD(+)], cytoplasmic (GPD1, Q5EA88); Glycerol-3-phosphate dehydrogenase [NAD(+)], cytoplasmic (GPD1, Q2HJE6); Phosphatidate cytidylyltransferase 2 (CDS2, A0JNC1); CDP-diacylglycerol--glycerol-3-phosphate 3-phosphatidyltransferase, mitochondrial (PGS1, Q2KJ28); Glycerol-3-phosphate acyltransferase; 1-Acyl-sn-glycerol-3-phosphate acyltransferase epsilon; Phosphatidylglycerophosphatase and protein-tyrosine phosphatase 1; Cardiolipin synthase

## Genes in the diagram
GPAM, AGPAT4, PTPMT1, CRLS1

## Metabolites
Coenzyme A; Cytidine monophosphate; Cytidine triphosphate; Dihydroxyacetone phosphate; Glycerol 3-phosphate; Hydrogen Ion; Isododecanoyl-CoA; LysoPA(8:0/0:0); NAD; NADH; Octanoyl-CoA; PA(8:0/i-12:0); PG(16:0/16:0); Phosphate; Pyrophosphate; Water